Path2Models BMID000000142678: Aflatoxin biosynthesis
Organism: Desulfovibrio hydrothermalis AM13 = DSM 14728
1 reaction and 2 genes.
The model assigns no subsystems; reactions are grouped by the KEGG pathway of their KEGG reaction, so a group may be only a fragment of its pathway. Arrows are two-way because the pipeline did not curate directions.

1. Acetyl-CoA:carbon-dioxide ligase (ADP-forming), EC 6.4.1.2
   H(+) + malonyl-CoA(5-) + ADP + phosphate <=> acetyl-CoA(4-) + ATP + bicarbonate  (intracellular)
   Genes: DESAM_10178 or DESAM_22526

Genes: DESAM_10178, DESAM_22526